Path2Models BMID000000141446: Lipopolysaccharide biosynthesis
Organism: Yersinia pseudotuberculosis serotype O:1b (strain IP 31758)
20 reactions and 28 genes.
The model assigns no subsystems; reactions are grouped by the KEGG pathway of their KEGG reaction, so a group may be only a fragment of its pathway. Arrows are two-way because the pipeline did not curate directions.

1. D-glycero-beta-D-manno-heptose-7-phosphate aldose-ketose-isomerase, EC 5.3.1.28
   sedoheptulose 7-phosphate(2-) ⇌ D-glycero-beta-D-manno-heptose 7-phosphate  (intracellular)
   Genes: YpsIP31758_3170

2. ATP:D-glycero-beta-D-manno-heptose 7-phosphate 1-phosphotransferase, EC 2.7.1.167
   H(+) + D-glycero-beta-D-manno-heptose 1,7-bisphosphate + ADP ⇌ D-glycero-beta-D-manno-heptose 7-phosphate + ATP  (intracellular)
   Genes: YpsIP31758_0564

3. D-glycero-beta-D-manno-heptose 1,7-bisphosphate 7-phosphohydrolase, EC 3.1.3.82
   D-glycero-beta-D-manno-heptose 1,7-bisphosphate + H2O ⇌ D-glycero-beta-D-manno-heptose 1-phosphate + phosphate  (intracellular)
   Genes: YpsIP31758_1044 or MetaCyc_GH71_1072_MONOMER

4. ATP:D-glycero-beta-D-manno-heptose 1-phosphate adenylyltransferase, EC 2.7.7.70
   H(+) + D-glycero-beta-D-manno-heptose 1-phosphate + ATP ⇌ diphosphate(3-) + ADP-D-glycero-D-manno-heptose(2-)  (intracellular)
   Genes: YpsIP31758_0564 or MetaCyc_GH71_581_MONOMER

5. ADP-D-glycero-D-manno-heptose 6-epimerase, EC 5.1.3.20
   ADP-D-glycero-D-manno-heptose(2-) ⇌ ADP-L-glycero-beta-D-manno-heptose  (intracellular)
   Genes: YpsIP31758_0070 or MetaCyc_GH71_73_MONOMER

6. CTP:3-deoxy-D-manno-octulosonate cytidylyltransferase, EC 2.7.7.38
   H(+) + diphosphate(3-) + CMP-3-deoxy-D-manno-octulosonate ⇌ CTP(3-) + 3-deoxy-D-manno-octulosonate  (intracellular)
   Genes: YpsIP31758_2571 or MetaCyc_GH71_2629_MONOMER

7. 3-Deoxy-D-manno-octulosonate-8-phosphate 8-phosphohydrolase, EC 3.1.3.45
   phosphate + 3-deoxy-D-manno-octulosonate ⇌ 8-phosphonato-3-deoxy-D-manno-oct-2-ulosonate(3-) + H2O  (intracellular)
   Genes: YpsIP31758_0445 or MetaCyc_GH71_459_MONOMER

8. phosphoenolpyruvate:D-arabinose-5-phosphate C-(1-carboxyvinyl)transferase (phosphate-hydrolysing, 2-carboxy-2-oxoethyl-forming), EC 2.5.1.55, 4.1.2.16
   D-arabinose 5-phosphate + H2O + phosphoenolpyruvate ⇌ 8-phosphonato-3-deoxy-D-manno-oct-2-ulosonate(3-) + phosphate  (intracellular)
   Genes: YpsIP31758_2062 or MetaCyc_GH71_2109_MONOMER

9. R05075, EC 2.3.1.-
   holo-[acyl-carrier protein] + Kdo2-lipid A(6-) ⇌ (KDO)2-(lauroyl)-lipid IVA + myristoyl-[acyl-carrier protein]  (intracellular)
   Genes: YpsIP31758_2025

10. R05146, EC 2.3.1.-
   (KDO)2-(lauroyl)-lipid IVA + holo-[acyl-carrier protein] ⇌ a dodecanoyl-[acp] + (KDO)2-lipid IVA  (intracellular)
   Genes: YpsIP31758_1556 or MetaCyc_GH71_1596_MONOMER

11. CMP-3-deoxy-D-manno-oct-2-ulosonate:(KDO)-lipid IVA 3-deoxy-D-manno-oct-2-ulosonate transferase, EC 2.4.99.13
   H(+) + CMP + (KDO)2-lipid IVA ⇌ (KDO)-lipid IVA + CMP-3-deoxy-D-manno-octulosonate  (intracellular)
   Genes: YpsIP31758_0067 or MetaCyc_GH71_70_MONOMER

12. CMP-3-deoxy-D-manno-oct-2-ulosonate:lipid IVA 3-deoxy-D-manno-oct-2-ulosonate transferase, EC 2.4.99.12
   H(+) + (KDO)-lipid IVA + CMP ⇌ lipid IVA(4-) + CMP-3-deoxy-D-manno-octulosonate  (intracellular)
   Genes: YpsIP31758_0067 or MetaCyc_GH71_70_MONOMER

13. ATP:2,3,2',3'-tetrakis(3-hydroxytetradecanoyl)-D-glucosaminyl-beta-D-1,6-glucosaminyl-alpha-phosphate 4-O'-phosphotransferase, EC 2.7.1.130
   H(+) + lipid IVA(4-) + ADP ⇌ lipid A disaccharide + ATP  (intracellular)
   Genes: YpsIP31758_2576 or MetaCyc_GH71_2634_MONOMER

14. UDP-2,3-bis(3-hydroxytetradecanoyl)glucosamine:2,3-bis-(3-hydroxytetradecanoyl)-alpha-D-glucosaminyl-1-phosphate 2,3-bis(3-hydroxytetradecanoyl)-glucosaminyltransferase, EC 2.4.1.182
   H(+) + lipid A disaccharide + UDP ⇌ UDP-2,3-bis(3-hydroxytetradecanoyl)-D-glucosamine(2-) + lipid X(2-)  (intracellular)
   Genes: YpsIP31758_1026 or MetaCyc_GH71_1054_MONOMER

15. UDP-2,3-bis[(3R)-3-hydroxymyristoyl]-alpha-D-glucosamine 2,3-bis[(3R)-3-hydroxymyristoyl]-beta-D-glucosaminyl 1-phosphate phosphohydrolase, EC 3.6.1.54
   2 H(+) + lipid X(2-) + UMP(2-) ⇌ UDP-2,3-bis(3-hydroxytetradecanoyl)-D-glucosamine(2-) + H2O  (intracellular)
   Genes: YpsIP31758_3016 or MetaCyc_GH71_3094_MONOMER

16. (3R)-3-hydroxymyristoyl-[acyl-carrier protein]:UDP-3-O-[(3R)-3-hydroxymyristoyl]-alpha-D-glucosamine N-acetyltransferase, EC 2.3.1.191
   UDP-2,3-bis(3-hydroxytetradecanoyl)-D-glucosamine(2-) + holo-[acyl-carrier protein] ⇌ (3R)-3-Hydroxytetradecanoyl-[acyl-carrier protein] + UDP-3-O-[(3R)-3-hydroxytetradecanoyl]-D-glucosamine(1-)  (intracellular)
   Genes: YpsIP31758_1023

17. (R)-3-Hydroxytetradecanoly-[acyl-carrier-protein]:UDP-N-acetyl-glucosamine 3-O-(3-hydroxytetradecanoyl)transferase, EC 2.3.1.129
   UDP-3-O-[(3R)-3-hydroxytetradecanoyl]-N-acetyl-alpha-D-glucosamine + holo-[acyl-carrier protein] ⇌ (3R)-3-Hydroxytetradecanoyl-[acyl-carrier protein] + UDP-N-acetyl-alpha-D-glucosamine(2-)  (intracellular)
   Genes: YpsIP31758_1025

18. UDP-3-O-[(3R)-3-hydroxymyristoyl]-N-acetylglucosamine amidohydrolase, EC 3.5.1.108
   H2O + UDP-3-O-[(3R)-3-hydroxytetradecanoyl]-N-acetyl-alpha-D-glucosamine ⇌ UDP-3-O-[(3R)-3-hydroxytetradecanoyl]-D-glucosamine(1-) + acetate  (intracellular)
   Genes: YpsIP31758_3381 or MetaCyc_GH71_3469_MONOMER

19. D-glycero-alpha-D-manno-heptose 1,7-bisphosphate 7-phosphohydrolase, EC 3.1.3.83
   H2O + D-glycero-alpha-D-manno-heptose 1,7-bisphosphate ⇌ D-glycero-alpha-D-manno-heptose 1-phosphate + phosphate  (intracellular)
   Genes: YpsIP31758_1044

20. D-glycero-alpha-D-manno-heptose 7-phosphate aldose-ketose-isomerase, EC 5.3.1.28
   sedoheptulose 7-phosphate(2-) ⇌ D-glycero-alpha-D-manno-heptose 7-phosphate  (intracellular)
   Genes: YpsIP31758_3170

Genes: YpsIP31758_2571, MetaCyc_GH71_2629_MONOMER, YpsIP31758_0445, MetaCyc_GH71_459_MONOMER, YpsIP31758_2576, MetaCyc_GH71_2634_MONOMER, YpsIP31758_1026, MetaCyc_GH71_1054_MONOMER, YpsIP31758_3170, YpsIP31758_1044, MetaCyc_GH71_1072_MONOMER, YpsIP31758_0564, MetaCyc_GH71_581_MONOMER, YpsIP31758_1556, MetaCyc_GH71_1596_MONOMER, YpsIP31758_2025, YpsIP31758_0067, MetaCyc_GH71_70_MONOMER, YpsIP31758_0070, MetaCyc_GH71_73_MONOMER, YpsIP31758_3016, MetaCyc_GH71_3094_MONOMER, YpsIP31758_2062, MetaCyc_GH71_2109_MONOMER, YpsIP31758_1023, YpsIP31758_3381, MetaCyc_GH71_3469_MONOMER, YpsIP31758_1025